AGORA2 Streptococcus mutans SF1: Thiamine metabolism
Organism: Streptococcus mutans SF1
6 reactions and 10 genes.

reaction | equation | compartment | EC | gene rule | PMID
tRNA uracil 4-sulfurtransferase | Adenylyl-[ThiS protein] + S-sulfanylcysteine-[IscS protein] + NADPH <-> AMP + HS-[IscS protein] + NADP+ + Thiocarboxy-[ThiS protein] | cytosol | - | 857121.3.560_21.peg | -
Thiamine-Triphosphatase | H2O + thiamine(1+) triphosphate(4-) -> H+ + phosphate + Thiamine diphosphate | cytosol | 3.6.1.28 | hisE | -
thiazole phosphate synthesis | ATP + L-cysteine + 1-deoxy-D-xylulose 5-phosphate + L-tyrosine -> 4-Hydroxy-benzyl alcohol + 4-Methyl-5-(2-phosphoethyl)-thiazole + L-alanine + AMP + CO2 + H2O + H+ + Diphosphate | cytosol | - | unknown genes and (WP_002265028.1 or WP_002262745.1 or SMU80_RS08095) and unknown genes | -
Thiamin Pyrophosphokinase (Ec 2.7.6.2) | ATP + Thiamin -> AMP + H+ + Thiamine diphosphate | cytosol | 2.7.6.2 | SMU80_RS01540 | -
thiaminase | H2O + Thiamin -> 4-Amino-5-hydroxymethyl-2-methylpyrimidine + 4-Methyl-5-(2-hydroxyethyl)-thiazole + H+ | cytosol | 3.5.99.2 | SMU80_RS05725 or WP_002265393.1 | -
thiamine-phosphate kinase | ATP + Thiamin monophosphate -> ADP + Thiamine diphosphate | cytosol | 2.7.4.16 | WP_002293499.1 or SMU80_RS02470 | -